One subsystem of KBase model GCF_000973545.1, a genome-scale metabolic model of Blochmannia endosymbiont of Camponotus (Colobopsis) obliquus: 5 reactions and 3 genes.
The model file names no subsystems; reactions are grouped by the subsystem or pathway that their identifiers have in BiGG, VMH, KEGG or MetaCyc, so a group may be only a fragment of its pathway.

reaction | equation | compartment | EC | gene rule | PMID
Undecaprenyl-diphosphate phosphohydrolase | H2O + Bactoprenyl diphosphate => Phosphate + 2 H+ + Undecaprenylphosphate | cytosol | 3.6.1.27 | BOBLI757_RS00305 | -
UDPMurAc(oyl-L-Ala-D-gamma-Glu-L-Lys-D-Ala-D-Ala):undecaprenyl-phosphate phospho-N-acetylmuramoyl-pentapeptide-transferase | Undecaprenylphosphate + UDPMurAc(oyl-L-Ala-D-gamma-Glu-L-Lys-D-Ala-D-Ala) <=> UMP + MurAc(oyl-L-Ala-D-gamma-Glu-L-Lys-D-Ala-D-Ala)-diphospho- undecaprenol | cytosol | 2.7.8.13 | BOBLI757_RS00685 | -
UDP-N-acetylmuramoyl-L-alanyl-gamma-D-glutamyl-meso-2,6-diaminopimeloyl-D-alanyl-D-alanine:undecaprenyl-phosphate phospho-N-acetylmuramoyl-pentapeptide-transferase | Undecaprenylphosphate + UDP-N-acetylmuramoyl-L-alanyl-D-glutamyl-6-carboxy-L-lysyl-D-alanyl- D-alanine <=> UMP + Undecaprenyl-diphospho-N-acetylmuramoyl-L-alanyl-D-glutamyl-meso-2-6-diaminopimeloyl-D-alanyl-D-alanine | cytosol | 2.7.8.13 | BOBLI757_RS00685 | -
UDP-N-acetyl-D-glucosamine:undecaprenyl-diphospho-N-acetylmuramoyl-L-alanyl-gamma-D-glutamyl-meso-2,6-diaminopimeloyl-D-alanyl-D-alanine 4-beta-N-acetylglucosaminlytransferase | UDP-N-acetylglucosamine + Undecaprenyl-diphospho-N-acetylmuramoyl-L-alanyl-D-glutamyl-meso-2-6-diaminopimeloyl-D-alanyl-D-alanine <=> UDP + Undecaprenyl-diphospho-N-acetylmuramoyl--N-acetylglucosamine-L-ala-D-glu-meso-2-6-diaminopimeloyl-D-ala-D-ala | cytosol | 2.4.1.227 | BOBLI757_RS00700 | -
UDP-N-acetyl-D-glucosamine:N-acetyl-alpha-D-muramyl(oyl-L-Ala-gamma-D-Glu-L-Lys-D-Ala-D-Ala)-diphosphoundecaprenol 4-beta-N-acetylglucosaminlytransferase | UDP-N-acetylglucosamine + MurAc(oyl-L-Ala-D-gamma-Glu-L-Lys-D-Ala-D-Ala)-diphospho- undecaprenol <=> UDP + Undecaprenyl-diphospho-N-acetylmuramoyl-(N-acetylglucosamine)-L-alanyl-gamma-D-glutamyl-L-lysyl-D-alanyl-D-alanine | cytosol | 2.4.1.227 | BOBLI757_RS00700 | -

Subsystem: Peptidoglycan biosynthesis